One subsystem of bin_196 (David-Lee86/min-com-choc), a genome-scale metabolic model of an organism or community that the file does not name: 3 reactions and 5 genes.

1. RXN-21562
   bis(guanylyl molybdopterin) cofactor + a bis(guanylyl molybdopterin) cofactor chaperone => a [bis(guanylyl molybdopterin) cofactor chaperone]-bis(guanylyl molybdopterin) cofactor  (cytosol)

2. RXN-21550
   a [bis(guanylyl molybdopterin) cofactor chaperone]-bis(guanylyl molybdopterin) cofactor + a [bis(guanylyl molybdopterin) cofactor chaperone]-S-sulfanyl-L-cysteine + a reduced two electron carrier => a [bis(guanylyl molybdopterin) cofactor chaperone]-L-cysteine + sulfo-bis(guanylyl molybdopterin) cofactor + H2O + an oxidized electron carrier  (cytosol)

3. IscS
   L-cysteine + a [bis(guanylyl molybdopterin) cofactor chaperone]-L-cysteine => L-alanine + a [bis(guanylyl molybdopterin) cofactor chaperone]-S-sulfanyl-L-cysteine  (cytosol)
   Genes: (bin_196_contig113_13628_14503_+) or (bin_196_contig113_23162_23335_-) or (bin_196_contig113_23328_23756_-) or (bin_196_contig113_14571_14843_+) or (bin_196_contig113_22540_23157_-)

Genes: bin_196_contig113_13628_14503_+, bin_196_contig113_23162_23335_-, bin_196_contig113_23328_23756_-, bin_196_contig113_14571_14843_+, bin_196_contig113_22540_23157_-

Subsystem: bis(guanylyl molybdopterin) cofactor sulfurylation